One subsystem of Klebsiella_pneumoniae_subsp._pneumoniae_HS11286_Metacyc (JunGeng/Microbiota-D3), a genome-scale metabolic model of Klebsiella pneumoniae subsp. pneumoniae HS11286: 5 reactions and 13 genes.

reaction | equation | compartment | EC | gene rule | PMID
peptidoglycan DD-transpeptidase | CPD-17927 + CPD-17931 -> a nascent peptidoglycan with D,D cross-links (meso-diaminopimelate containing) + D-alanine | system | 3.4.16.4 | KPHS_08970 [YP_005225197.1] or KPHS_19810 [YP_005226281.1] or KPHS_46920 [YP_005228992.1] or KPHS_49180 [YP_005229218.1] | -
D-alanyl-D-alanine carboxypeptidase;peptidoglycan DD-carboxypeptidase | CPD-17927 + H2O -> CPD-17926 + D-alanine | system | 3.4.16.4 | KPHS_08970 [YP_005225197.1] or KPHS_10550 [YP_005225355.1] or KPHS_15030 [YP_005225803.1] or KPHS_17060 [YP_005226006.1] or KPHS_19810 [YP_005226281.1] or KPHS_35290 [YP_005227829.1] or KPHS_46920 [YP_005228992.1] or KPHS_49180 [YP_005229218.1] | -
murein transpeptidase | CPD-17926 + glycine -> a nascent peptidoglycan with (L-alanyl-gamma-D-glutamyl-meso-2,6-diaminopimeloyl-glycine) tetrapeptide + D-alanine | system | - | KPHS_16830 [YP_005225983.1] or KPHS_18330 [YP_005226133.1] or KPHS_19940 [YP_005226294.1] or KPHS_31200 [YP_005227420.1] or KPHS_34570 [YP_005227757.1] | -
L,D carboxypeptidase;L,D-carboxypeptidase;L, D carboxypeptidase | CPD-17926 + H2O -> a nascent peptidoglycan with (L-alanyl-gamma-D-glutamyl-meso-2,6-diaminopimelate) tripeptide + D-alanine | system | 3.4.17.13 | KPHS_16830 [YP_005225983.1] or KPHS_18330 [YP_005226133.1] or KPHS_19940 [YP_005226294.1] or KPHS_31200 [YP_005227420.1] or KPHS_34570 [YP_005227757.1] | -
L,D transpeptidase | CPD-17926 + CPD-17931 -> a nascent peptidoglycan with L,D cross links (meso-diaminopimelate containing) + D-alanine | system | - | KPHS_18330 [YP_005226133.1] or KPHS_31200 [YP_005227420.1] | -

Genes: KPHS_16830, KPHS_18330, KPHS_19940, KPHS_31200, KPHS_34570, KPHS_08970, KPHS_19810, KPHS_46920, KPHS_49180, KPHS_10550, KPHS_15030, KPHS_17060, KPHS_35290

Subsystem: peptidoglycan maturation (meso-diaminopimelate containing)